Purine metabolism - Amycolatopsis sp. BJA-103
KEGG pathway amyb00230
Organism: Amycolatopsis sp. BJA-103 (Prokaryotes > Bacteria > Actinomycetota > Amycolatopsis)
The steps and any description are KEGG's general ones. This genome's genes are matched to them by orthology.
Class: Metabolism > Nucleotide metabolism

De novo purine biosynthesis, PRPP + glutamine => IMP (module M00048, complete in this genome)
Step 1: 5-Phospho-alpha-D-ribose 1-diphosphate + L-Glutamine => 5-Phosphoribosylamine. 5-Phosphoribosylamine + Diphosphate + L-Glutamate <=> L-Glutamine + 5-Phospho-alpha-D-ribose 1-diphosphate + H2O (R01072, EC 2.4.2.14). Catalysed by amidophosphoribosyltransferase: BKN51_32190.
Step 2: 5-Phosphoribosylamine => 5'-Phosphoribosylglycinamide. ATP + 5-Phosphoribosylamine + Glycine <=> ADP + Orthophosphate + 5'-Phosphoribosylglycinamide (R04144, EC 6.3.4.13). Catalysed by phosphoribosylamine---glycine ligase: BKN51_32445.
Step 3: 5'-Phosphoribosylglycinamide => 5'-Phosphoribosyl-N-formylglycinamide. 10-Formyltetrahydrofolate + 5'-Phosphoribosylglycinamide <=> Tetrahydrofolate + 5'-Phosphoribosyl-N-formylglycinamide (R04325, EC 2.1.2.2). Catalysed by phosphoribosylglycinamide formyltransferase 1: BKN51_38115.
Step 4: 5'-Phosphoribosyl-N-formylglycinamide => 2-(Formamido)-N1-(5'-phosphoribosyl)acetamidine. ATP + 5'-Phosphoribosyl-N-formylglycinamide + L-Glutamine + H2O <=> ADP + Orthophosphate + 2-(Formamido)-N1-(5'-phosphoribosyl)acetamidine + L-Glutamate (R04463, EC 6.3.5.3). Catalysed by phosphoribosylformylglycinamidine synthase subunit PurS: BKN51_32270; phosphoribosylformylglycinamidine synthase subunit PurQ / glutaminase: BKN51_32265; phosphoribosylformylglycinamidine synthase subunit PurL: BKN51_32250.
Step 5: 2-(Formamido)-N1-(5'-phosphoribosyl)acetamidine => Aminoimidazole ribotide. ATP + 2-(Formamido)-N1-(5'-phosphoribosyl)acetamidine <=> ADP + Orthophosphate + Aminoimidazole ribotide (R04208, EC 6.3.3.1). Catalysed by phosphoribosylformylglycinamidine cyclo-ligase: BKN51_32185.
Step 6: Aminoimidazole ribotide => 5-Carboxyamino-1-(5-phospho-D-ribosyl)imidazole. ATP + Aminoimidazole ribotide + HCO3- <=> ADP + Orthophosphate + 5-Carboxyamino-1-(5-phospho-D-ribosyl)imidazole (R07404, EC 6.3.4.18). Catalysed by 5-(carboxyamino)imidazole ribonucleotide synthase: BKN51_39020.
Step 7: 5-Carboxyamino-1-(5-phospho-D-ribosyl)imidazole <=> 1-(5-Phospho-D-ribosyl)-5-amino-4-imidazolecarboxylate (R07405, EC 5.4.99.18). Catalysed by 5-(carboxyamino)imidazole ribonucleotide mutase: BKN51_39025.
Step 8: 1-(5-Phospho-D-ribosyl)-5-amino-4-imidazolecarboxylate <=> 1-(5'-Phosphoribosyl)-5-amino-4-(N-succinocarboxamide)-imidazole. ATP + 1-(5-Phospho-D-ribosyl)-5-amino-4-imidazolecarboxylate + L-Aspartate <=> ADP + Orthophosphate + 1-(5'-Phosphoribosyl)-5-amino-4-(N-succinocarboxamide)-imidazole (R04591, EC 6.3.2.6). Catalysed by phosphoribosylaminoimidazole-succinocarboxamide synthase: BKN51_32320, BKN51_22210.
Step 9: 1-(5'-Phosphoribosyl)-5-amino-4-(N-succinocarboxamide)-imidazole <=> 1-(5'-Phosphoribosyl)-5-amino-4-imidazolecarboxamide. 1-(5'-Phosphoribosyl)-5-amino-4-(N-succinocarboxamide)-imidazole <=> Fumarate + 1-(5'-Phosphoribosyl)-5-amino-4-imidazolecarboxamide (R04559, EC 4.3.2.2). Catalysed by adenylosuccinate lyase: BKN51_32355.
Step 10: 1-(5'-Phosphoribosyl)-5-amino-4-imidazolecarboxamide => 1-(5'-Phosphoribosyl)-5-formamido-4-imidazolecarboxamide. 10-Formyltetrahydrofolate + 1-(5'-Phosphoribosyl)-5-amino-4-imidazolecarboxamide <=> Tetrahydrofolate + 1-(5'-Phosphoribosyl)-5-formamido-4-imidazolecarboxamide (R04560, EC 2.1.2.3). Catalysed by phosphoribosylaminoimidazolecarboxamide formyltransferase / IMP cyclohydrolase: BKN51_38120.
Step 11: 1-(5'-Phosphoribosyl)-5-formamido-4-imidazolecarboxamide <=> IMP. IMP + H2O <=> 1-(5'-Phosphoribosyl)-5-formamido-4-imidazolecarboxamide (R01127, EC 3.5.4.10). Catalysed by phosphoribosylaminoimidazolecarboxamide formyltransferase / IMP cyclohydrolase: BKN51_38120.

Guanine ribonucleotide biosynthesis, IMP => GDP,GTP (module M00050, complete in this genome)
Step 1: IMP => Xanthosine 5'-phosphate. IMP + NAD+ + H2O <=> Xanthosine 5'-phosphate + NADH + H+ (R01130, EC 1.1.1.205). Catalysed by IMP dehydrogenase: BKN51_37940, BKN51_37950.
Step 2: Xanthosine 5'-phosphate => GMP. ATP + Xanthosine 5'-phosphate + Ammonia <=> AMP + Diphosphate + GMP (R01230, EC 6.3.5.2). Catalysed by GMP synthase (glutamine-hydrolysing): BKN51_37990. Alternatively: ATP + Xanthosine 5'-phosphate + L-Glutamine + H2O <=> AMP + Diphosphate + GMP + L-Glutamate (R01231, EC 6.3.5.2). Catalysed by GMP synthase (glutamine-hydrolysing): BKN51_37990.
Step 3: GMP <=> GDP. ATP + GMP <=> ADP + GDP (R00332, EC 2.7.4.8). Catalysed by guanylate kinase: BKN51_06355.
Step 4: GDP <=> GTP. ATP + GDP <=> ADP + GTP (R00330, EC 2.7.4.6). Catalysed by nucleoside-diphosphate kinase: BKN51_02115.

Adenine ribonucleotide biosynthesis, IMP => ADP,ATP (module M00049, complete in this genome)
Step 1: IMP => N6-(1,2-Dicarboxyethyl)-AMP. GTP + IMP + L-Aspartate <=> GDP + Orthophosphate + N6-(1,2-Dicarboxyethyl)-AMP (R01135, EC 6.3.4.4). Catalysed by adenylosuccinate synthase: BKN51_11075, BKN51_32475.
Step 2: N6-(1,2-Dicarboxyethyl)-AMP => AMP. N6-(1,2-Dicarboxyethyl)-AMP <=> Fumarate + AMP (R01083, EC 4.3.2.2). Catalysed by adenylosuccinate lyase: BKN51_32355.
Step 3: AMP <=> ADP. ATP + AMP <=> 2 ADP (R00127, EC 2.7.4.3). Catalysed by adenylate kinase: BKN51_37595.
Step 4: ADP <=> ATP. ATP + NDP <=> ADP + Nucleoside triphosphate (R00331, EC 2.7.4.6). Catalysed by nucleoside-diphosphate kinase: BKN51_02115.

Deoxyribonucleotide biosynthesis, ADP/GDP/CDP/UDP => dATP/dGTP/dCTP/dUTP (module M00053, complete in this genome)
Step 1: ADP => dADP. dADP + Thioredoxin disulfide + H2O <=> Thioredoxin + ADP (R02017, EC 1.17.4.1). Catalysed by ribonucleoside-diphosphate reductase alpha chain: BKN51_06910, BKN51_04405; ribonucleoside-diphosphate reductase beta chain: BKN51_06905, BKN51_29820.
Step 2: dADP <=> dATP. ATP + dADP <=> ADP + dATP (R01137, EC 2.7.4.6). Catalysed by nucleoside-diphosphate kinase: BKN51_02115.
Step 3: New starting compound: GDP => dGDP. dGDP + Thioredoxin disulfide + H2O <=> GDP + Thioredoxin (R02019, EC 1.17.4.1). Catalysed by ribonucleoside-diphosphate reductase alpha chain: BKN51_06910, BKN51_04405; ribonucleoside-diphosphate reductase beta chain: BKN51_06905, BKN51_29820.
Step 4: dGDP <=> dGTP. ATP + dGDP <=> ADP + dGTP (R01857, EC 2.7.4.6). Catalysed by nucleoside-diphosphate kinase: BKN51_02115.
Step 5: New starting compound: CDP => dCDP. dCDP + Thioredoxin disulfide + H2O <=> Thioredoxin + CDP (R02024, EC 1.17.4.1). Catalysed by ribonucleoside-diphosphate reductase alpha chain: BKN51_06910, BKN51_04405; ribonucleoside-diphosphate reductase beta chain: BKN51_06905, BKN51_29820.
Step 6: dCDP => dCTP. ATP + dCDP <=> ADP + dCTP (R02326, EC 2.7.4.6). Catalysed by nucleoside-diphosphate kinase: BKN51_02115.
Step 7: New starting compound: UDP => dUDP. dUDP + Thioredoxin disulfide + H2O <=> Thioredoxin + UDP (R02018, EC 1.17.4.1). Catalysed by ribonucleoside-diphosphate reductase alpha chain: BKN51_06910, BKN51_04405; ribonucleoside-diphosphate reductase beta chain: BKN51_06905, BKN51_29820.
Step 8: dUDP => dUTP. ATP + dUDP <=> ADP + dUTP (R02331, EC 2.7.4.6). Catalysed by nucleoside-diphosphate kinase: BKN51_02115.

Purine degradation, xanthine => urea (module M00546, partly present)
Step 1: Xanthine => Urate. Xanthine + NAD+ + H2O <=> Urate + NADH + H+ (R02103, EC 1.17.1.4). Catalysed by xanthine dehydrogenase YagR molybdenum-binding subunit: BKN51_12160; xanthine dehydrogenase YagS FAD-binding subunit: BKN51_12155.
Step 2: Urate => 5-Hydroxyisourate. Urate + Oxygen + H2O <=> 5-Hydroxyisourate + Hydrogen peroxide (R02106, EC 1.7.3.3). Catalysed by urate oxidase: BKN51_23245.
Step 3: 5-Hydroxyisourate => 5-Hydroxy-2-oxo-4-ureido-2,5-dihydro-1H-imidazole-5-carboxylate. 5-Hydroxyisourate + H2O <=> 5-Hydroxy-2-oxo-4-ureido-2,5-dihydro-1H-imidazole-5-carboxylate (R06601, EC 3.5.2.17). Catalysed by 5-hydroxyisourate hydrolase: BKN51_23240.
Step 4: 5-Hydroxy-2-oxo-4-ureido-2,5-dihydro-1H-imidazole-5-carboxylate => (S)-Allantoin. 5-Hydroxy-2-oxo-4-ureido-2,5-dihydro-1H-imidazole-5-carboxylate <=> (S)-Allantoin + CO2 (R06604, EC 4.1.1.97). Catalysed by 2-oxo-4-hydroxy-4-carboxy-5-ureidoimidazoline decarboxylase: BKN51_23235.
Step 5: (S)-Allantoin <=> Allantoate. (S)-Allantoin + H2O <=> Allantoate (R02425, EC 3.5.2.5). Catalysed by allantoinase: BKN51_23225.
Step 6: Allantoate <=> Urea. Allantoate + H2O <=> (S)-Ureidoglycolate + Urea (R02422, EC 3.5.3.4). Catalysed by allantoicase: BKN51_23220.

Adenine ribonucleotide degradation, AMP => Urate (module M00958, partly present)
Step 1: AMP => IMP. Reaction R00181. No gene is listed for this step.
Step 2: IMP => Inosine. IMP + H2O <=> Inosine + Orthophosphate (R01126, EC 3.1.3.5). Catalysed by 5'-nucleotidase: BKN51_33040; 5'-nucleotidase: BKN51_29855.
Step 3: From the substrate of step 1: AMP => Adenosine. AMP + H2O <=> Adenosine + Orthophosphate (R00183, EC 3.1.3.5). Catalysed by 5'-nucleotidase: BKN51_33040; 5'-nucleotidase: BKN51_29855.
Step 4: Adenosine => Inosine. Adenosine + H2O <=> Inosine + Ammonia (R01560, EC 3.5.4.4). Catalysed by adenosine deaminase: BKN51_21270, BKN51_38450; purine-nucleoside/S-methyl-5'-thioadenosine phosphorylase / adenosine deaminase: BKN51_21515.
Step 5: Inosine <=> Hypoxanthine. Inosine + Orthophosphate <=> Hypoxanthine + alpha-D-Ribose 1-phosphate (R01863, EC 2.4.2.1). Catalysed by purine-nucleoside phosphorylase: BKN51_38635; purine-nucleoside/S-methyl-5'-thioadenosine phosphorylase / adenosine deaminase: BKN51_21515.
Step 6: Hypoxanthine => Xanthine. Hypoxanthine + NAD+ + H2O <=> Xanthine + NADH + H+ (R01768, EC 1.17.1.4). Catalysed by xanthine dehydrogenase YagR molybdenum-binding subunit: BKN51_12160; xanthine dehydrogenase YagS FAD-binding subunit: BKN51_12155.
Step 7: Xanthine => Urate. Reaction R02103 (BKN51_12160, BKN51_12155), as in step 1 of module M00546.

Guanine ribonucleotide degradation, GMP => Urate (module M00959, partly present)
Step 1: GMP => Guanosine. GMP + H2O <=> Guanosine + Orthophosphate (R01227, EC 3.1.3.5). Catalysed by 5'-nucleotidase: BKN51_33040; 5'-nucleotidase: BKN51_29855.
Step 2: Guanosine <=> Guanine. Guanosine + Orthophosphate <=> Guanine + alpha-D-Ribose 1-phosphate (R02147, EC 2.4.2.1). Catalysed by purine-nucleoside phosphorylase: BKN51_38635; purine-nucleoside/S-methyl-5'-thioadenosine phosphorylase / adenosine deaminase: BKN51_21515.
Step 3: Guanine => Xanthine. Guanine + H2O <=> Xanthine + Ammonia (R01676, EC 3.5.4.3). Catalysed by guanine deaminase: BKN51_23280.
Step 4: Xanthine => Urate. Reaction R02103 (BKN51_12160, BKN51_12155), as in step 1 of module M00546.

Further reactions
D-Ribose 5-phosphate => 5-Phospho-alpha-D-ribose 1-diphosphate. ATP + D-Ribose 5-phosphate <=> AMP + 5-Phospho-alpha-D-ribose 1-diphosphate (R01049, EC 2.7.6.1). Catalysed by ribose-phosphate pyrophosphokinase: BKN51_34400, BKN51_28350.
1-(5'-Phosphoribosyl)-5-amino-4-imidazolecarboxamide <=> 5-Amino-4-imidazolecarboxyamide. 1-(5'-Phosphoribosyl)-5-amino-4-imidazolecarboxamide + Diphosphate <=> 5-Amino-4-imidazolecarboxyamide + 5-Phospho-alpha-D-ribose 1-diphosphate (R04378, EC 2.4.2.7). Catalysed by adenine phosphoribosyltransferase: BKN51_09775.
Hypoxanthine => IMP. IMP + Diphosphate <=> Hypoxanthine + 5-Phospho-alpha-D-ribose 1-diphosphate (R01132, EC 2.4.2.8). Catalysed by hypoxanthine phosphoribosyltransferase: BKN51_31000.
Adenine <=> Deoxyadenosine. Deoxyadenosine + Orthophosphate <=> Adenine + 2-Deoxy-D-ribose 1-phosphate (R02557, EC 2.4.2.1). Catalysed by purine-nucleoside phosphorylase: BKN51_38635.
dAMP <=> dADP. ATP + dAMP <=> ADP + dADP (R01547, EC 2.7.4.3). Catalysed by adenylate kinase: BKN51_37595.
dAMP <=> Deoxyadenosine. dAMP + H2O <=> Deoxyadenosine + Orthophosphate (R02088, EC 3.1.3.5). Catalysed by 5'-nucleotidase: BKN51_33040; 5'-nucleotidase: BKN51_29855.
Deoxyadenosine => Deoxyinosine. Deoxyadenosine + H2O <=> Deoxyinosine + Ammonia (R02556, EC 3.5.4.4). Catalysed by adenosine deaminase: BKN51_21270, BKN51_38450.
Deoxyinosine <=> Hypoxanthine. Deoxyinosine + Orthophosphate <=> Hypoxanthine + 2-Deoxy-D-ribose 1-phosphate (R02748, EC 2.4.2.1). Catalysed by purine-nucleoside phosphorylase: BKN51_38635.
AMP <=> Adenine. AMP + Diphosphate <=> Adenine + 5-Phospho-alpha-D-ribose 1-diphosphate (R00190, EC 2.4.2.7). Catalysed by adenine phosphoribosyltransferase: BKN51_09775.
Adenosine <=> AMP. ATP + Adenosine <=> ADP + AMP (R00185, EC 2.7.1.20). Catalysed by adenosine kinase: BKN51_22180.
Adenosine <=> Adenine. Adenosine + Orthophosphate <=> Adenine + alpha-D-Ribose 1-phosphate (R01561, EC 2.4.2.1). Catalysed by purine-nucleoside phosphorylase: BKN51_38635; purine-nucleoside/S-methyl-5'-thioadenosine phosphorylase / adenosine deaminase: BKN51_21515.
Xanthine => Xanthosine 5'-phosphate. Xanthosine 5'-phosphate + Diphosphate <=> Xanthine + 5-Phospho-alpha-D-ribose 1-diphosphate (R02142, EC 2.4.2.8). Catalysed by hypoxanthine phosphoribosyltransferase: BKN51_31000.
Xanthosine 5'-phosphate => Xanthosine. Xanthosine 5'-phosphate + H2O <=> Xanthosine + Orthophosphate (R02719, EC 3.1.3.5). Catalysed by 5'-nucleotidase: BKN51_33040; 5'-nucleotidase: BKN51_29855.
Xanthosine <=> Xanthine. Xanthosine + Orthophosphate <=> Xanthine + alpha-D-Ribose 1-phosphate (R02297, EC 2.4.2.1). Catalysed by purine-nucleoside phosphorylase: BKN51_38635.
Urea => HCO3- + Ammonia. Urea + 2 H2O <=> HCO3- + 2 Ammonia (R13420, EC 3.5.1.5). Catalysed by urease subunit alpha: BKN51_29520; urease subunit beta: BKN51_29525; urease subunit gamma: BKN51_29530.
ADP => P1,P4-Bis(5'-adenosyl)tetraphosphate. ADP + ATP <=> Orthophosphate + P1,P4-Bis(5'-adenosyl)tetraphosphate (R00126, EC 2.7.7.53). Catalysed by ATP adenylyltransferase: BKN51_09580, BKN51_12320, BKN51_05080.
ATP => 3',5'-Cyclic AMP. ATP <=> 3',5'-Cyclic AMP + Diphosphate (R00089, EC 4.6.1.1). Catalysed by adenylate cyclase: BKN51_25280, BKN51_35505, BKN51_15320.
3',5'-Cyclic AMP => AMP. 3',5'-Cyclic AMP + H2O <=> AMP (R00191, EC 3.1.4.53). Catalysed by 3',5'-cyclic-AMP phosphodiesterase: BKN51_22455.
GMP => IMP. IMP + Ammonia + NADP+ <=> GMP + NADPH + H+ (R01134, EC 1.7.1.7). Catalysed by GMP reductase: BKN51_27700.
Guanine => GMP. GMP + Diphosphate <=> Guanine + 5-Phospho-alpha-D-ribose 1-diphosphate (R01229, EC 2.4.2.8). Catalysed by hypoxanthine phosphoribosyltransferase: BKN51_31000.
dGTP => dGMP. dGTP + H2O <=> dGMP + Diphosphate (R01855, EC 3.6.1.-). Catalysed by XTP/dITP diphosphohydrolase: BKN51_25880.
dGMP <=> Deoxyguanosine. dGMP + H2O <=> Deoxyguanosine + Orthophosphate (R01968, EC 3.1.3.5). Catalysed by 5'-nucleotidase: BKN51_33040; 5'-nucleotidase: BKN51_29855.
dGMP <=> dGDP. ATP + dGMP <=> ADP + dGDP (R02090, EC 2.7.4.8). Catalysed by guanylate kinase: BKN51_06355.
N6-Succino-2-amino-2'-deoxyadenylate => dZMP. N6-Succino-2-amino-2'-deoxyadenylate <=> dZMP + Fumarate (R12851, EC 4.3.2.2). Catalysed by adenylosuccinate lyase: BKN51_32355.
dZMP => dZDP. dZMP + ATP <=> dZDP + ADP (R12852, EC 2.7.4.8). Catalysed by guanylate kinase: BKN51_06355.
dZDP => dZTP. dZDP + ATP <=> dZTP + ADP (R12853, EC 2.7.4.6). Catalysed by nucleoside-diphosphate kinase: BKN51_02115.
Deoxyguanosine <=> Guanine. Deoxyguanosine + Orthophosphate <=> Guanine + 2-Deoxy-D-ribose 1-phosphate (R01969, EC 2.4.2.1). Catalysed by purine-nucleoside phosphorylase: BKN51_38635.
dGTP => Deoxyguanosine. dGTP + H2O <=> Deoxyguanosine + Triphosphate (R01856, EC 3.1.5.1). Catalysed by dGTPase: BKN51_06820, BKN51_02685.
GTP => Guanosine 3'-diphosphate 5'-triphosphate. ATP + GTP <=> AMP + Guanosine 3'-diphosphate 5'-triphosphate (R00429, EC 2.7.6.5). Catalysed by GTP diphosphokinase / guanosine-3',5'-bis(diphosphate) 3'-diphosphatase: BKN51_09780.
Guanosine 3'-diphosphate 5'-triphosphate <=> Guanosine 3',5'-bis(diphosphate). Guanosine 3'-diphosphate 5'-triphosphate + H2O <=> Guanosine 3',5'-bis(diphosphate) + Orthophosphate (R03409, EC 3.6.1.11, 3.6.1.40). Catalysed by exopolyphosphatase / guanosine-5'-triphosphate,3'-diphosphate pyrophosphatase: BKN51_36515, BKN51_21405, BKN51_28170.
Guanosine 3',5'-bis(diphosphate) <=> GDP. Guanosine 3',5'-bis(diphosphate) + H2O <=> GDP + Diphosphate (R00336, EC 3.1.7.2). Catalysed by GTP diphosphokinase / guanosine-3',5'-bis(diphosphate) 3'-diphosphatase: BKN51_09780.
GTP => 3',5'-Cyclic GMP. GTP <=> 3',5'-Cyclic GMP + Diphosphate (R00434, EC 4.6.1.1). Catalysed by adenylate cyclase: BKN51_25280, BKN51_35505, BKN51_15320.
IDP <=> ITP. ATP + IDP <=> ADP + ITP (R00722, EC 2.7.4.6). Catalysed by nucleoside-diphosphate kinase: BKN51_02115.
ITP => IMP. ITP + H2O <=> IMP + Diphosphate (R00720, EC 3.6.1.66). Catalysed by XTP/dITP diphosphohydrolase: BKN51_25880.
XTP => Xanthosine 5'-phosphate. XTP + H2O <=> Xanthosine 5'-phosphate + Diphosphate (R02720, EC 3.6.1.66). Catalysed by XTP/dITP diphosphohydrolase: BKN51_25880.
dIDP <=> dITP. ATP + dIDP <=> ADP + dITP (R03530, EC 2.7.4.6). Catalysed by nucleoside-diphosphate kinase: BKN51_02115.
dITP => 2'-Deoxyinosine 5'-phosphate. dITP + H2O <=> 2'-Deoxyinosine 5'-phosphate + Diphosphate (R03531, EC 3.6.1.66). Catalysed by XTP/dITP diphosphohydrolase: BKN51_25880.
Sulfate => Adenylyl sulfate. ATP + Sulfate <=> Diphosphate + Adenylyl sulfate (R00529, EC 2.7.7.4). Catalysed by bifunctional enzyme CysN/CysC: BKN51_06775; sulfate adenylyltransferase subunit 1: BKN51_02350; sulfate adenylyltransferase subunit 2: BKN51_06780, BKN51_02355.
Adenylyl sulfate => 3'-Phosphoadenylyl sulfate. ATP + Adenylyl sulfate <=> ADP + 3'-Phosphoadenylyl sulfate (R00509, EC 2.7.1.25). Catalysed by bifunctional enzyme CysN/CysC: BKN51_06775.
Adenylyl sulfate => P1,P4-Bis(5'-adenosyl)tetraphosphate. Adenylyl sulfate + ATP <=> Sulfate + P1,P4-Bis(5'-adenosyl)tetraphosphate (R01618, EC 2.7.7.53). Catalysed by ATP adenylyltransferase: BKN51_09580, BKN51_12320, BKN51_05080.

Modules complete in this genome
De novo purine biosynthesis, PRPP + glutamine => IMP (M00048)
Adenine ribonucleotide biosynthesis, IMP => ADP,ATP (M00049)
Guanine ribonucleotide biosynthesis, IMP => GDP,GTP (M00050)
Deoxyribonucleotide biosynthesis, ADP/GDP/CDP/UDP => dATP/dGTP/dCTP/dUTP (M00053)
PRPP biosynthesis, ribose-5P => PRPP (M00005)
